Cysteine and methionine metabolism in Clostridiales bacterium UBA4224 (metagenomic species pangenome msp_0450)
Subsystem of Gut microbiome atlas model msp_0450, a genome-scale metabolic model of Clostridiales bacterium UBA4224 (metagenomic species pangenome msp_0450). It holds 31 reactions.
The model file names no subsystems; reactions are grouped by the subsystem or pathway that their identifiers have in BiGG, VMH, KEGG or MetaCyc, so a group may be only a fragment of its pathway.

1. serine O-acetyltransferase (rxn00423), EC 2.3.1.30
   Acetyl-CoA + L-Serine -> CoA + O-Acetyl-L-serine  (cytosol)

2. O3-Acetyl-L-serine acetate-lyase (adding hydrogen sulfide) (rxn00649), EC 2.5.1.47, 2.5.1.65, 4.2.99.8
   H2S + O-Acetyl-L-serine -> Acetate + H+ + L-Cysteine  (cytosol)

3. L-Cysteine L-homocysteine-lyase (deaminating) (rxn00566), EC 4.1.99.1, 4.4.1.1, 4.4.1.8
   H2O + L-Cysteine -> NH3 + Pyruvate + H2S  (cytosol)

4. L-Cystine Lysteine-lyase (deaminating) (rxn01735), EC 4.4.1.1, 4.4.1.8
   H2O + L-Cystine <-> NH3 + Pyruvate + Thiocysteine  (cytosol)

5. O-Acetyl-L-homoserine acetate-lyase (adding methanethiol) (rxn00952), EC 2.5.1.49, 4.2.99.8, 4.2.99.10
   H2S + O-Acetyl-L-homoserine -> Acetate + H+ + Homocysteine  (cytosol)

6. S-Adenosyl-L-homocysteine hydrolase (rxn00141), EC 3.3.1.1
   Adenosine + Homocysteine -> H2O + S-Adenosyl-homocysteine  (cytosol)

7. S-Adenosyl-L-homocysteine homocysteinylribohydrolase (rxn00143), EC 3.2.2.9
   H2O + S-Adenosyl-homocysteine <-> Adenine + S-Ribosylhomocysteine  (cytosol)

8. Methylthioadenosine methylthioribohydrolase (rxn01021), EC 3.2.2.16, 3.2.2.9
   H2O + 5-Methylthioadenosine <-> Adenine + 5-Methylthio-D-ribose  (cytosol)

9. 5'-Methylthioadenosine:orthophosphate (rxn01022), EC 2.4.2.28
   Phosphate + H+ + 5-Methylthioadenosine <-> Adenine + methylthioribose-1-phosphate  (cytosol)

10. 5-Methylthio-5-deoxy-D-ribose-1-phosphate ketol-isomerase (rxn03057), EC 5.3.1.23
   methylthioribose-1-phosphate <-> methylthioribulose-1-phosphate  (cytosol)

11. S-Methyl-5-thio-D-ribulose-1-phosphate hydro-lyase (rxn05104), EC 4.2.1.109
   methylthioribulose-1-phosphate -> H2O + 2,3-diketo5-methylthio-1-phosphopentane  (cytosol)

12. 2,3-diketo-5-methylthiopentyl-1-phosphate enolase (rxn05105), EC 3.1.3.77
   2,3-diketo5-methylthio-1-phosphopentane <-> H+ + 2-Hydroxy-3-keto-5-methylthiopentenyl-1-phosphate  (cytosol)

13. 2-hydroxy-3-keto-5-methylthiopentenyl-1-phosphate phophatase (rxn05106), EC 3.1.3.77
   H2O + 2-Hydroxy-3-keto-5-methylthiopentenyl-1-phosphate -> Phosphate + H+ + 1,2-dihydroxy-3-keto-5-methylthiopentene  (cytosol)

14. 1,2-dihydroxy-5-(methylthio)pent-1-en-3-one:oxygen oxidoreductase (rxn05092), EC 1.13.11.54
   O2 + 1,2-dihydroxy-3-keto-5-methylthiopentene -> Formate + H+ + 4-methylthio 2-oxobutyrate  (cytosol)

15. 2-keto-4-methylthiobutyrate transamination (rxn05108), EC 2.6.1.5, 2.6.1.57
   L-Glutamate + 4-methylthio 2-oxobutyrate <-> 2-Oxoglutarate + L-Methionine  (cytosol)

16. L-Cysteine:2-oxoglutarate aminotransferase (rxn00647), EC 2.6.1.3, 2.6.1.1
   2-Oxoglutarate + L-Cysteine <-> L-Glutamate + Mercaptopyruvate  (cytosol)

17. L-Cysteate:2-oxoglutarate aminotransferase (rxn01757), EC 2.6.1.1
   2-Oxoglutarate + L-Cysteate <-> L-Glutamate + 3-Sulfopyruvate  (cytosol)

18. 3-Sulfino-L-alanine:2-oxoglutarate aminotransferase (rxn01906), EC 2.6.1.1
   L-Glutamate + 3-Sulfinopyruvate -> 2-Oxoglutarate + 3-Sulfinoalanine  (cytosol)

19. (R)-2-Hydroxyacid:NAD+ oxidoreductase (rxn03963), EC 1.1.1.272
   NADH + H+ + 3-Sulfopyruvate -> NAD + (S)-3-Sulfolactate  (cytosol)

20. 3-Mercaptolactate:NAD+ oxidoreductase (rxn02228), EC 1.1.1.27
   NADH + H+ + Mercaptopyruvate -> NAD + 3-Mercaptolactate  (cytosol)

21. ATP:L-methione S-adenosyltransferase (rxn00126), EC 2.5.1.6
   H2O + ATP + L-Methionine <-> Phosphate + PPi + S-Adenosyl-L-methionine  (cytosol)

22. S-Adenosyl-L-methionine carboxy-lyase (rxn00127), EC 4.1.1.50
   S-Adenosyl-L-methionine + H+ -> CO2 + S-Adenosylmethioninamine  (cytosol)

23. S-Adenosylmethioninamine:putrescine 3-aminopropyltransferase (rxn01406), EC 2.5.1.16
   Putrescine + S-Adenosylmethioninamine -> H+ + 5-Methylthioadenosine + Spermidine  (cytosol)

24. S-Adenosylmethioninamine:putrescine 3-aminopropyltransferase (rxn02061), EC 2.5.1.16, 2.5.1.22
   Spermidine + S-Adenosylmethioninamine -> H+ + 5-Methylthioadenosine + Spermine  (cytosol)

25. S-Adenosyl-L-methionine:L-homocysteine S-methyltransferase (rxn00452), EC 2.1.1.10
   S-Adenosyl-L-methionine + Homocysteine -> S-Adenosyl-homocysteine + L-Methionine + H+  (cytosol)

26. 5-Methyltetrahydrofolate:L-homocysteine S-methyltransferase (rxn00693), EC 2.1.1.13, 2.1.1.14
   5-Methyltetrahydrofolate + Homocysteine -> L-Methionine + Tetrahydrofolate  (cytosol)

27. 5-Methyltetrahydropteroyltri-L-glutamate:L-homocysteine (rxn03052), EC 2.1.1.14
   5-Methyltetrahydropteroyltri-L-glutamate + Homocysteine -> L-Methionine + Tetrahydropteroyltri-L-glutamate  (cytosol)

28. L-Serine hydro-lyase (deaminating) (rxn00426), EC 4.3.1.17
   L-Serine <-> H2O + Dehydroalanine  (cytosol)

29. Acetyl-CoA:L-homoserine O-acetyltransferase (rxn01303), EC 2.3.1.31
   Acetyl-CoA + L-Homoserine -> CoA + O-Acetyl-L-homoserine  (cytosol)

30. O-Acetyl-L-homoserine acetate-lyase (adding methanethiol) (rxn06078), EC 2.5.1.49
   H2S2O3 + O-Acetyl-L-homoserine + trdrd -> Acetate + Sulfite + Homocysteine + trdox  (cytosol)

31. Succinyl-CoA:L-homoserine O-succinyltransferase (rxn01304), EC 2.3.1.46
   Succinyl-CoA + L-Homoserine -> CoA + O-Succinyl-L-homoserine  (cytosol)